One subsystem of V_cholerae_N16961 (behzadk/ParaGEM), a genome-scale metabolic model of an organism or community that the file does not name: 20 reactions and 19 genes.
The model file names no subsystems; reactions are grouped by the subsystem or pathway that their identifiers have in BiGG, VMH, KEGG or MetaCyc, so a group may be only a fragment of its pathway.

- D-Erythrose 4-phosphate + H2O + Phosphoenolpyruvate -> 2-Dehydro-3-deoxy-D-arabino-heptonate 7-phosphate + Phosphate in the cytosol. 3-deoxy-D-arabino-heptulosonate 7-phosphate synthetase (EC 2.5.1.54), encoded by AAF93860_1 or AAF94662_1.
- 2-Dehydro-3-deoxy-D-arabino-heptonate 7-phosphate -> 3-Dehydroquinate + Phosphate in the cytosol. 3-dehydroquinate synthase (EC 4.2.3.4), encoded by AAF95769_1.
- 3-Dehydroquinate -> 3-Dehydroshikimate + H2O in the cytosol. 3-dehydroquinate dehydratase, irreversible (EC 4.2.1.10), encoded by AAF93471_1.
- 3-Dehydroshikimate + H+ + NADPH <-> NADP+ + Shikimate in the cytosol. Shikimate dehydrogenase (EC 1.1.1.282), encoded by AAF93234_1.
- ATP + Shikimate -> ADP + H+ + Shikimate 5-phosphate in the cytosol. Shikimate kinase (EC 2.7.1.71), encoded by AAF95770_1.
- Phosphoenolpyruvate + Shikimate 5-phosphate <-> 5-O-(1-Carboxyvinyl)-3-phosphoshikimate + Phosphate in the cytosol. 3-phosphoshikimate 1-carboxyvinyltransferase (EC 2.5.1.19), encoded by AAF94882_1.
- 5-O-(1-Carboxyvinyl)-3-phosphoshikimate -> Chorismate + Phosphate in the cytosol. Chorismate synthase (EC 4.2.3.5), encoded by AAF95261_1.
- Chorismate + L-Glutamine -> Anthranilate + L-Glutamate + H+ + Pyruvate in the cytosol. Anthranilate synthase (EC 4.1.3.27), encoded by AAF94331_1 and AAF94333_1.
- Anthranilate + 5-Phospho-alpha-D-ribose 1-diphosphate -> Diphosphate + N-(5-Phospho-D-ribosyl)anthranilate in the cytosol. Anthranilate phosphoribosyltransferase (EC 2.4.2.18), encoded by AAF94331_1.
- N-(5-Phospho-D-ribosyl)anthranilate -> 1-(2-Carboxyphenylamino)-1-deoxy-D-ribulose 5-phosphate in the cytosol. Phosphoribosylanthranilate isomerase (irreversible) (EC 5.3.1.24), encoded by AAF94330_1.
- 1-(2-Carboxyphenylamino)-1-deoxy-D-ribulose 5-phosphate + H+ -> C'-(3-Indolyl)-glycerol 3-phosphate + CO2 + H2O in the cytosol. Indole-3-glycerol-phosphate synthase (EC 4.1.1.48), encoded by AAF94330_1.
- C'-(3-Indolyl)-glycerol 3-phosphate + L-Serine -> Glyceraldehyde 3-phosphate + H2O + L-Tryptophan in the cytosol. Tryptophan synthase (indoleglycerol phosphate) (EC 4.2.1.20), encoded by AAF94328_1 and AAF94329_1.
- H2O + L-Tryptophan <-> Indole + Ammonium + Pyruvate in the cytosol. Tryptophanase (L-tryptophan) (EC 4.1.99.1), encoded by AAF96074_1.
- Indole + L-Serine -> H2O + L-Tryptophan in the cytosol. Tryptophan synthase (indole) (EC 4.2.1.20), encoded by AAF94328_1 and AAF94329_1.
- C'-(3-Indolyl)-glycerol 3-phosphate -> Glyceraldehyde 3-phosphate + Indole in the cytosol. Tryptophan synthase (indoleglycerol phosphate) (EC 4.2.1.20), encoded by AAF94328_1 and AAF94329_1.
- 2-Oxoglutarate + L-Phenylalanine <-> L-Glutamate + Phenylpyruvate in the cytosol. Phenylalanine transaminase (EC 2.6.1.9), encoded by AAF93207_1 or AAF94452_1 or AAF96769_1.
- 2-Oxoglutarate + L-Tyrosine <-> 3-(4-Hydroxyphenyl)pyruvate + L-Glutamate in the cytosol. Tyrosine transaminase (EC 2.6.1.1, 2.6.1.5, 2.6.1.57), encoded by AAF94452_1 or AAF96769_1.
- Chorismate -> Prephenate in the cytosol. Chorismate mutase (EC 5.4.99.5), encoded by AAF93861_1 or AAF93870_1.
- NAD+ + Prephenate -> 3-(4-Hydroxyphenyl)pyruvate + CO2 + NADH in the cytosol. Prephenate dehydrogenase (EC 1.3.1.12), encoded by AAF93861_1.
- H+ + Prephenate -> CO2 + H2O + Phenylpyruvate in the cytosol. Prephenate dehydratase (EC 4.2.1.91), encoded by AAF93870_1.

Subsystem: Tyrosine, Tryptophan, and Phenylalanine Metabolism